Clostridium_innocuum_HFG2 (aitorres2/Analysis-of-Metabolic-Interactions-in-a-Synthetic-Consortium-Including-Butyrogenic-Gut-Microbes): pyruvate fermentation to (R)-acetoin I
Organism: [Clostridium] innocuum
7 reactions and 2 genes.

1. pyruvate:pyruvate acetaldehydetransferase (decarboxylating) (rxn00003_c0), EC 2.2.1.6, 4.1.3.18
   H+ + 2 Pyruvate -> CO2 + ALCTT  (cytosol)
   Genes: contig_36_21759_20104 or contig_43_142343_140631

2. 2-Acetolactate pyruvate-lyase (carboxylating) (rxn02185_c0), EC 2.2.1.6, 4.1.3.18
   ALCTT + TPP <-> Pyruvate + 2-Hydroxyethyl-ThPP  (cytosol)
   Genes: contig_36_21759_20104 or contig_43_142343_140631

3. pyruvate:thiamin diphosphate acetaldehydetransferase (decarboxylating) (rxn00011_c0), EC 2.2.1.6, 4.1.3.18
   H+ + Pyruvate + TPP -> CO2 + 2-Hydroxyethyl-ThPP  (cytosol)
   Genes: contig_36_21759_20104 or contig_43_142343_140631

4. (S)-2-Aceto-2-hydroxybutanoate pyruvate-lyase (carboxylating) (rxn03194_c0), EC 2.2.1.6, 4.1.3.18
   2-Hydroxyethyl-ThPP + 2-Oxobutyrate <-> TPP + 2-Aceto-2-hydroxybutanoate  (cytosol)
   Genes: contig_36_21759_20104 or contig_43_142343_140631

5. (S)-2-Acetolactate pyruvate-lyase (carboxylating) (rxn15491_c0), EC 2.2.1.6, 4.1.3.18
   TPP + (2S)-2-hydroxy-2-methyl-3-oxobutanoate <-> Pyruvate + 2-Hydroxyethyl-ThPP  (cytosol)
   Genes: contig_36_21759_20104 or contig_43_142343_140631

6. pyruvate:2-oxobutanoate acetaldehydetransferase (decarboxylating) (rxn08043_c0), EC 2.2.1.6, 4.1.3.18
   H+ + Pyruvate + 2-Oxobutyrate -> CO2 + 2-Aceto-2-hydroxybutanoate  (cytosol)
   Genes: contig_36_21759_20104 or contig_43_142343_140631

7. pyruvate:pyruvate acetaldehydetransferase (decarboxylating) (rxn15021_c0), EC 2.2.1.6, 4.1.3.18
   H+ + 2 Pyruvate -> CO2 + (2S)-2-hydroxy-2-methyl-3-oxobutanoate  (cytosol)
   Genes: contig_36_21759_20104 or contig_43_142343_140631